A KEGG organism pathway
Organism: Lactococcus lactis subsp. cremoris NZ9000 (Prokaryotes > Bacteria > Bacilli > Lactococcus)
The steps and any description are KEGG's general ones. This genome's genes are matched to them by orthology.

[Reaction sequence 1]
Step 1: Pantothenate => D-4'-Phosphopantothenate. ATP + Pantothenate <=> ADP + D-4'-Phosphopantothenate (R03018, EC 2.7.1.33). Catalysed by type I pantothenate kinase: LLNZ_05470.
Step 2: D-4'-Phosphopantothenate => (R)-4'-Phosphopantothenoyl-L-cysteine. CTP + D-4'-Phosphopantothenate + L-Cysteine <=> CMP + Diphosphate + (R)-4'-Phosphopantothenoyl-L-cysteine (R04231, EC 6.3.2.5). Catalysed by phosphopantothenate---cysteine ligase (CTP): LLNZ_02800.
Step 3: (R)-4'-Phosphopantothenoyl-L-cysteine => Pantetheine 4'-phosphate. (R)-4'-Phosphopantothenoyl-L-cysteine <=> Pantetheine 4'-phosphate + CO2 (R03269, EC 4.1.1.36). Catalysed by phosphopantothenoylcysteine decarboxylase: LLNZ_02795.
Step 4: Pantetheine 4'-phosphate <=> Dephospho-CoA. ATP + Pantetheine 4'-phosphate <=> Diphosphate + Dephospho-CoA (R03035, EC 2.7.7.3). Catalysed by pantetheine-phosphate adenylyltransferase: coaD (LLNZ_12630).
Step 5: Dephospho-CoA => CoA. ATP + Dephospho-CoA <=> ADP + CoA (R00130, EC 2.7.1.24). Catalysed by dephospho-CoA kinase: coaE (LLNZ_03255).

[Further reactions]
2-Dehydropantoate <=> (R)-Pantoate. (R)-Pantoate + NADP+ <=> 2-Dehydropantoate + NADPH + H+ (R02472, EC 1.1.1.169). Catalysed by 2-dehydropantoate 2-reductase: LLNZ_05840.
L-Valine <=> 3-Methyl-2-oxobutanoic acid. L-Valine + 2-Oxoglutarate <=> 3-Methyl-2-oxobutanoic acid + L-Glutamate (R01214, EC 2.6.1.42). Catalysed by branched-chain amino acid aminotransferase: LLNZ_06080.
CoA + Apo-[acyl-carrier protein] => Acyl-carrier protein + Adenosine 3',5'-bisphosphate. CoA + Apo-[acyl-carrier protein] <=> Adenosine 3',5'-bisphosphate + Acyl-carrier protein (R01625, EC 2.7.8.7). Catalysed by holo-[acyl-carrier protein] synthase: acpS (LLNZ_08790).
Pyruvate => (S)-2-Acetolactate. (S)-2-Acetolactate + CO2 <=> 2 Pyruvate (R00226, EC 2.2.1.6). Catalysed by acetolactate synthase I/II/III large subunit: LLNZ_06770, LLNZ_06600; acetolactate synthase I/III small subunit: ilvH (LLNZ_06595).
(S)-2-Acetolactate => (R)-2,3-Dihydroxy-3-methylbutanoate. (R)-2,3-Dihydroxy-3-methylbutanoate + NADP+ <=> (S)-2-Acetolactate + NADPH + H+ (R04439, EC 1.1.1.86). Catalysed by ketol-acid reductoisomerase: LLNZ_06590.
(R)-2,3-Dihydroxy-3-methylbutanoate => 3-Methyl-2-oxobutanoic acid. (R)-2,3-Dihydroxy-3-methylbutanoate <=> 3-Methyl-2-oxobutanoic acid + H2O (R04441, EC 4.2.1.9). Catalysed by dihydroxy-acid dehydratase: LLNZ_06605.
Pantetheine => Pantetheine 4'-phosphate. ATP + Pantetheine <=> ADP + Pantetheine 4'-phosphate (R02971, EC 2.7.1.33). Catalysed by type I pantothenate kinase: LLNZ_05470.
N-((R)-Pantothenoyl)-L-cysteine => (R)-4'-Phosphopantothenoyl-L-cysteine. ATP + N-((R)-Pantothenoyl)-L-cysteine <=> ADP + (R)-4'-Phosphopantothenoyl-L-cysteine (R04391, EC 2.7.1.33). Catalysed by type I pantothenate kinase: LLNZ_05470.

Name of this pathway: Pantothenate and CoA biosynthesis - Lactococcus lactis subsp. cremoris NZ9000
KEGG pathway lln00770
Class: Metabolism > Metabolism of cofactors and vitamins

[Modules complete in this genome]
Valine/isoleucine biosynthesis, pyruvate => valine / 2-oxobutanoate => isoleucine (M00019)
Coenzyme A biosynthesis, pantothenate => CoA (M00120)
